A KEGG organism pathway
Organism: Klebsiella pneumoniae CG43 (Prokaryotes > Bacteria > Enterobacteria > Klebsiella)
Projected from a reference pathway through KEGG orthologs, so not all of it need apply to this organism.

[Reaction sequence 1]
1. Acetyl-[acyl-carrier protein] + Malonyl-[acyl-carrier protein] => Acetoacetyl-[acp]. Acetyl-[acyl-carrier protein] + Malonyl-[acyl-carrier protein] <=> Acetoacetyl-[acp] + CO2 + Acyl-carrier protein (R04355, EC 2.3.1.179, 2.3.1.41). Catalysed by 3-oxoacyl-[acyl-carrier-protein] synthase I: D364_13820; 3-oxoacyl-[acyl-carrier-protein] synthase II: D364_05675, D364_09105.
2. Acetoacetyl-[acp] => (3R)-3-Hydroxybutanoyl-[acyl-carrier protein]. (3R)-3-Hydroxybutanoyl-[acyl-carrier protein] + NADP+ <=> Acetoacetyl-[acp] + NADPH + H+ (R04533, EC 1.1.1.100). Catalysed by 3-oxoacyl-[acyl-carrier protein] reductase: D364_01290, D364_03250, fabG (D364_05665), fabG (D364_08680).
3. (3R)-3-Hydroxybutanoyl-[acyl-carrier protein] => But-2-enoyl-[acyl-carrier protein]. (3R)-3-Hydroxybutanoyl-[acyl-carrier protein] <=> But-2-enoyl-[acyl-carrier protein] + H2O (R04428, EC 4.2.1.59). Catalysed by 3-hydroxyacyl-[acyl-carrier protein] dehydratase / trans-2-decenoyl-[acyl-carrier protein] isomerase: D364_05120; 3-hydroxyacyl-[acyl-carrier-protein] dehydratase: D364_00930.
4. But-2-enoyl-[acyl-carrier protein] => Butyryl-[acp]. Butyryl-[acp] + NAD+ <=> But-2-enoyl-[acyl-carrier protein] + NADH + H+ (R04429, EC 1.3.1.9). Catalysed by enoyl-[acyl-carrier protein] reductase I: D364_06675. Alternatively: Butyryl-[acp] + NADP+ <=> But-2-enoyl-[acyl-carrier protein] + NADPH + H+ (R04430, EC 1.3.1.10). Catalysed by enoyl-[acyl-carrier protein] reductase I: D364_06675.
5. Butyryl-[acp] + Malonyl-[acyl-carrier protein] => 3-Oxohexanoyl-[acp]. Butyryl-[acp] + Malonyl-[acyl-carrier protein] <=> 3-Oxohexanoyl-[acp] + CO2 + Acyl-carrier protein (R04952, EC 2.3.1.179, 2.3.1.41). Catalysed by 3-oxoacyl-[acyl-carrier-protein] synthase I: D364_13820; 3-oxoacyl-[acyl-carrier-protein] synthase II: D364_05675, D364_09105.
6. 3-Oxohexanoyl-[acp] => (3R)-3-Hydroxyhexanoyl-[acyl-carrier protein]. (3R)-3-Hydroxyhexanoyl-[acyl-carrier protein] + NADP+ <=> 3-Oxohexanoyl-[acp] + NADPH + H+ (R04953, EC 1.1.1.100). Catalysed by 3-oxoacyl-[acyl-carrier protein] reductase: D364_01290, D364_03250, fabG.
7. (3R)-3-Hydroxyhexanoyl-[acyl-carrier protein] => trans-Hex-2-enoyl-[acp]. (3R)-3-Hydroxyhexanoyl-[acyl-carrier protein] <=> trans-Hex-2-enoyl-[acp] + H2O (R04954, EC 4.2.1.59). Catalysed by 3-hydroxyacyl-[acyl-carrier protein] dehydratase / trans-2-decenoyl-[acyl-carrier protein] isomerase: D364_05120; 3-hydroxyacyl-[acyl-carrier-protein] dehydratase: D364_00930.
8. trans-Hex-2-enoyl-[acp] => Hexanoyl-[acp]. Hexanoyl-[acp] + NAD+ <=> trans-Hex-2-enoyl-[acp] + NADH + H+ (R04955, EC 1.3.1.9). Catalysed by enoyl-[acyl-carrier protein] reductase I: D364_06675. Alternatively: Hexanoyl-[acp] + NADP+ <=> trans-Hex-2-enoyl-[acp] + NADPH + H+ (R04956, EC 1.3.1.10). Catalysed by enoyl-[acyl-carrier protein] reductase I: D364_06675.
9. Hexanoyl-[acp] + Malonyl-[acyl-carrier protein] => 3-Oxooctanoyl-[acp]. Hexanoyl-[acp] + Malonyl-[acyl-carrier protein] <=> 3-Oxooctanoyl-[acp] + CO2 + Acyl-carrier protein (R04957, EC 2.3.1.179, 2.3.1.41). Catalysed by 3-oxoacyl-[acyl-carrier-protein] synthase I: D364_13820; 3-oxoacyl-[acyl-carrier-protein] synthase II: D364_05675, D364_09105.
10. 3-Oxooctanoyl-[acp] => (3R)-3-Hydroxyoctanoyl-[acyl-carrier protein]. (3R)-3-Hydroxyoctanoyl-[acyl-carrier protein] + NADP+ <=> 3-Oxooctanoyl-[acp] + NADPH + H+ (R04536, EC 1.1.1.100). Catalysed by 3-oxoacyl-[acyl-carrier protein] reductase: D364_01290, D364_03250, fabG.
11. (3R)-3-Hydroxyoctanoyl-[acyl-carrier protein] => trans-Oct-2-enoyl-[acp]. (3R)-3-Hydroxyoctanoyl-[acyl-carrier protein] <=> trans-Oct-2-enoyl-[acp] + H2O (R04537, EC 4.2.1.59). Catalysed by 3-hydroxyacyl-[acyl-carrier protein] dehydratase / trans-2-decenoyl-[acyl-carrier protein] isomerase: D364_05120; 3-hydroxyacyl-[acyl-carrier-protein] dehydratase: D364_00930.
12. trans-Oct-2-enoyl-[acp] => Octanoyl-[acp]. Octanoyl-[acp] + NAD+ <=> trans-Oct-2-enoyl-[acp] + NADH + H+ (R04958, EC 1.3.1.9). Catalysed by enoyl-[acyl-carrier protein] reductase I: D364_06675. Alternatively: Octanoyl-[acp] + NADP+ <=> trans-Oct-2-enoyl-[acp] + NADPH + H+ (R04959, EC 1.3.1.10). Catalysed by enoyl-[acyl-carrier protein] reductase I: D364_06675.
13. Octanoyl-[acp] + Malonyl-[acyl-carrier protein] => 3-Oxodecanoyl-[acp]. Octanoyl-[acp] + Malonyl-[acyl-carrier protein] <=> 3-Oxodecanoyl-[acp] + CO2 + Acyl-carrier protein (R04960, EC 2.3.1.179, 2.3.1.41). Catalysed by 3-oxoacyl-[acyl-carrier-protein] synthase I: D364_13820; 3-oxoacyl-[acyl-carrier-protein] synthase II: D364_05675, D364_09105.
14. 3-Oxodecanoyl-[acp] => (3R)-3-Hydroxydecanoyl-[acyl-carrier protein]. (3R)-3-Hydroxydecanoyl-[acyl-carrier protein] + NADP+ <=> 3-Oxodecanoyl-[acp] + NADPH (R04534, EC 1.1.1.100). Catalysed by 3-oxoacyl-[acyl-carrier protein] reductase: D364_01290, D364_03250, fabG.
15. (3R)-3-Hydroxydecanoyl-[acyl-carrier protein] => trans-Dec-2-enoyl-[acp]. (3R)-3-Hydroxydecanoyl-[acyl-carrier protein] <=> trans-Dec-2-enoyl-[acp] + H2O (R04535, EC 4.2.1.59). Catalysed by 3-hydroxyacyl-[acyl-carrier protein] dehydratase / trans-2-decenoyl-[acyl-carrier protein] isomerase: D364_05120; 3-hydroxyacyl-[acyl-carrier-protein] dehydratase: D364_00930.
16. trans-Dec-2-enoyl-[acp] => Decanoyl-[acp]. Decanoyl-[acp] + NAD+ <=> trans-Dec-2-enoyl-[acp] + NADH + H+ (R04961, EC 1.3.1.9). Catalysed by enoyl-[acyl-carrier protein] reductase I: D364_06675. Alternatively: Decanoyl-[acp] + NADP+ <=> trans-Dec-2-enoyl-[acp] + NADPH + H+ (R04962, EC 1.3.1.10). Catalysed by enoyl-[acyl-carrier protein] reductase I: D364_06675.
17. Decanoyl-[acp] + Malonyl-[acyl-carrier protein] => 3-Oxododecanoyl-[acp]. Decanoyl-[acp] + Malonyl-[acyl-carrier protein] <=> 3-Oxododecanoyl-[acp] + CO2 + Acyl-carrier protein (R04963, EC 2.3.1.179, 2.3.1.41). Catalysed by 3-oxoacyl-[acyl-carrier-protein] synthase I: D364_13820; 3-oxoacyl-[acyl-carrier-protein] synthase II: D364_05675, D364_09105.
18. 3-Oxododecanoyl-[acp] => (3R)-3-Hydroxydodecanoyl-[acyl-carrier protein]. (3R)-3-Hydroxydodecanoyl-[acyl-carrier protein] + NADP+ <=> 3-Oxododecanoyl-[acp] + NADPH + H+ (R04964, EC 1.1.1.100). Catalysed by 3-oxoacyl-[acyl-carrier protein] reductase: D364_01290, D364_03250, fabG.
19. (3R)-3-Hydroxydodecanoyl-[acyl-carrier protein] => trans-Dodec-2-enoyl-[acp]. (3R)-3-Hydroxydodecanoyl-[acyl-carrier protein] <=> trans-Dodec-2-enoyl-[acp] + H2O (R04965, EC 4.2.1.59). Catalysed by 3-hydroxyacyl-[acyl-carrier protein] dehydratase / trans-2-decenoyl-[acyl-carrier protein] isomerase: D364_05120; 3-hydroxyacyl-[acyl-carrier-protein] dehydratase: D364_00930.
20. trans-Dodec-2-enoyl-[acp] => Dodecanoyl-[acyl-carrier protein]. Dodecanoyl-[acyl-carrier protein] + NAD+ <=> trans-Dodec-2-enoyl-[acp] + NADH + H+ (R04724, EC 1.3.1.9). Catalysed by enoyl-[acyl-carrier protein] reductase I: D364_06675. Alternatively: Dodecanoyl-[acyl-carrier protein] + NADP+ <=> trans-Dodec-2-enoyl-[acp] + NADPH + H+ (R04725, EC 1.3.1.10). Catalysed by enoyl-[acyl-carrier protein] reductase I: D364_06675.
21. Dodecanoyl-[acyl-carrier protein] + Malonyl-[acyl-carrier protein] => 3-Oxotetradecanoyl-[acp]. Dodecanoyl-[acyl-carrier protein] + Malonyl-[acyl-carrier protein] <=> 3-Oxotetradecanoyl-[acp] + CO2 + Acyl-carrier protein (R04726, EC 2.3.1.179, 2.3.1.41). Catalysed by 3-oxoacyl-[acyl-carrier-protein] synthase I: D364_13820; 3-oxoacyl-[acyl-carrier-protein] synthase II: D364_05675, D364_09105.
22. 3-Oxotetradecanoyl-[acp] => (3R)-3-Hydroxytetradecanoyl-[acyl-carrier protein]. (3R)-3-Hydroxytetradecanoyl-[acyl-carrier protein] + NADP+ <=> 3-Oxotetradecanoyl-[acp] + NADPH + H+ (R04566, EC 1.1.1.100). Catalysed by 3-oxoacyl-[acyl-carrier protein] reductase: D364_01290, D364_03250, fabG.
23. (3R)-3-Hydroxytetradecanoyl-[acyl-carrier protein] => trans-Tetradec-2-enoyl-[acp]. (3R)-3-Hydroxytetradecanoyl-[acyl-carrier protein] <=> trans-Tetradec-2-enoyl-[acp] + H2O (R04568, EC 4.2.1.59). Catalysed by 3-hydroxyacyl-[acyl-carrier protein] dehydratase / trans-2-decenoyl-[acyl-carrier protein] isomerase: D364_05120; 3-hydroxyacyl-[acyl-carrier-protein] dehydratase: D364_00930.
24. trans-Tetradec-2-enoyl-[acp] => Tetradecanoyl-[acp]. Tetradecanoyl-[acp] + NAD+ <=> trans-Tetradec-2-enoyl-[acp] + NADH + H+ (R04966, EC 1.3.1.9). Catalysed by enoyl-[acyl-carrier protein] reductase I: D364_06675. Alternatively: Tetradecanoyl-[acp] + NADP+ <=> trans-Tetradec-2-enoyl-[acp] + NADPH + H+ (R04967, EC 1.3.1.10). Catalysed by enoyl-[acyl-carrier protein] reductase I: D364_06675.
25. Tetradecanoyl-[acp] + Malonyl-[acyl-carrier protein] => 3-Oxohexadecanoyl-[acp]. Tetradecanoyl-[acp] + Malonyl-[acyl-carrier protein] <=> 3-Oxohexadecanoyl-[acp] + CO2 + Acyl-carrier protein (R04968, EC 2.3.1.179, 2.3.1.41). Catalysed by 3-oxoacyl-[acyl-carrier-protein] synthase I: D364_13820; 3-oxoacyl-[acyl-carrier-protein] synthase II: D364_05675, D364_09105.
26. 3-Oxohexadecanoyl-[acp] => (3R)-3-Hydroxypalmitoyl-[acyl-carrier protein]. (3R)-3-Hydroxypalmitoyl-[acyl-carrier protein] + NADP+ <=> 3-Oxohexadecanoyl-[acp] + NADPH + H+ (R04543, EC 1.1.1.100). Catalysed by 3-oxoacyl-[acyl-carrier protein] reductase: D364_01290, D364_03250, fabG.
27. (3R)-3-Hydroxypalmitoyl-[acyl-carrier protein] => trans-Hexadec-2-enoyl-[acp]. (3R)-3-Hydroxypalmitoyl-[acyl-carrier protein] <=> trans-Hexadec-2-enoyl-[acp] + H2O (R04544, EC 4.2.1.59). Catalysed by 3-hydroxyacyl-[acyl-carrier protein] dehydratase / trans-2-decenoyl-[acyl-carrier protein] isomerase: D364_05120; 3-hydroxyacyl-[acyl-carrier-protein] dehydratase: D364_00930.
28. trans-Hexadec-2-enoyl-[acp] => Hexadecanoyl-[acp]. Hexadecanoyl-[acp] + NAD+ <=> trans-Hexadec-2-enoyl-[acp] + NADH + H+ (R04969, EC 1.3.1.9). Catalysed by enoyl-[acyl-carrier protein] reductase I: D364_06675. Alternatively: Hexadecanoyl-[acp] + NADP+ <=> trans-Hexadec-2-enoyl-[acp] + NADPH + H+ (R04970, EC 1.3.1.10). Catalysed by enoyl-[acyl-carrier protein] reductase I: D364_06675.

[Reaction sequence 2 (genes listed for only part of it)]
1. Palmitoyl-CoA => trans-Hexadec-2-enoyl-CoA. Palmitoyl-CoA + FAD <=> trans-Hexadec-2-enoyl-CoA + FADH2 (R01279, EC 1.3.99.-). Catalysed by acyl-CoA dehydrogenase: fadE (D364_01145).
2. trans-Hexadec-2-enoyl-CoA <=> (S)-3-Hydroxyhexadecanoyl-CoA. (S)-3-Hydroxyhexadecanoyl-CoA <=> trans-Hexadec-2-enoyl-CoA + H2O (R04738, EC 4.2.1.17). Catalysed by enoyl-CoA hydratase: D364_07220; 3-hydroxyacyl-CoA dehydrogenase / enoyl-CoA hydratase / 3-hydroxybutyryl-CoA epimerase: fadJ (D364_13870); 3-hydroxyacyl-CoA dehydrogenase / enoyl-CoA hydratase / 3-hydroxybutyryl-CoA epimerase / enoyl-CoA isomerase: fadB (D364_22110).
3. (S)-3-Hydroxyhexadecanoyl-CoA <=> 3-Oxopalmitoyl-CoA. (S)-3-Hydroxyhexadecanoyl-CoA + NAD+ <=> 3-Oxopalmitoyl-CoA + NADH + H+ (R04737, EC 1.1.1.35). Catalysed by 3-hydroxyacyl-CoA dehydrogenase / enoyl-CoA hydratase / 3-hydroxybutyryl-CoA epimerase: fadJ; 3-hydroxyacyl-CoA dehydrogenase / enoyl-CoA hydratase / 3-hydroxybutyryl-CoA epimerase / enoyl-CoA isomerase: fadB.
4. 3-Oxopalmitoyl-CoA <=> Tetradecanoyl-CoA + Acetyl-CoA. Tetradecanoyl-CoA + Acetyl-CoA <=> CoA + 3-Oxopalmitoyl-CoA (R03991, EC 2.3.1.16). Catalysed by acetyl-CoA acyltransferase: fadI (D364_13875), fadA (D364_22105).
5. Tetradecanoyl-CoA => trans-Tetradec-2-enoyl-CoA. Tetradecanoyl-CoA + FAD <=> trans-Tetradec-2-enoyl-CoA + FADH2 (R03990, EC 1.3.99.-). Catalysed by acyl-CoA dehydrogenase: fadE.
6. trans-Tetradec-2-enoyl-CoA <=> (S)-3-Hydroxytetradecanoyl-CoA. (S)-3-Hydroxytetradecanoyl-CoA <=> trans-Tetradec-2-enoyl-CoA + H2O (R04740, EC 4.2.1.17). Catalysed by enoyl-CoA hydratase: D364_07220; 3-hydroxyacyl-CoA dehydrogenase / enoyl-CoA hydratase / 3-hydroxybutyryl-CoA epimerase: fadJ; 3-hydroxyacyl-CoA dehydrogenase / enoyl-CoA hydratase / 3-hydroxybutyryl-CoA epimerase / enoyl-CoA isomerase: fadB.
7. (S)-3-Hydroxytetradecanoyl-CoA <=> 3-Oxotetradecanoyl-CoA. (S)-3-Hydroxytetradecanoyl-CoA + NAD+ <=> 3-Oxotetradecanoyl-CoA + NADH (R04739, EC 1.1.1.35). Catalysed by 3-hydroxyacyl-CoA dehydrogenase / enoyl-CoA hydratase / 3-hydroxybutyryl-CoA epimerase: fadJ; 3-hydroxyacyl-CoA dehydrogenase / enoyl-CoA hydratase / 3-hydroxybutyryl-CoA epimerase / enoyl-CoA isomerase: fadB.
8. 3-Oxotetradecanoyl-CoA <=> Lauroyl-CoA + Acetyl-CoA. Lauroyl-CoA + Acetyl-CoA <=> CoA + 3-Oxotetradecanoyl-CoA (R03858, EC 2.3.1.16). Catalysed by acetyl-CoA acyltransferase: fadI, fadA.
9. Lauroyl-CoA => 2-trans-Dodecenoyl-CoA. Lauroyl-CoA + FAD <=> 2-trans-Dodecenoyl-CoA + FADH2 (R03857, EC 1.3.99.-). Catalysed by acyl-CoA dehydrogenase: fadE.
10. 2-trans-Dodecenoyl-CoA <=> (S)-3-Hydroxydodecanoyl-CoA. (S)-3-Hydroxydodecanoyl-CoA <=> 2-trans-Dodecenoyl-CoA + H2O (R04170, EC 4.2.1.17). Catalysed by enoyl-CoA hydratase: D364_07220; 3-hydroxyacyl-CoA dehydrogenase / enoyl-CoA hydratase / 3-hydroxybutyryl-CoA epimerase: fadJ; 3-hydroxyacyl-CoA dehydrogenase / enoyl-CoA hydratase / 3-hydroxybutyryl-CoA epimerase / enoyl-CoA isomerase: fadB.
11. (S)-3-Hydroxydodecanoyl-CoA <=> 3-Oxododecanoyl-CoA. (S)-3-Hydroxydodecanoyl-CoA + NAD+ <=> 3-Oxododecanoyl-CoA + NADH + H+ (R04741, EC 1.1.1.35). Catalysed by 3-hydroxyacyl-CoA dehydrogenase / enoyl-CoA hydratase / 3-hydroxybutyryl-CoA epimerase: fadJ; 3-hydroxyacyl-CoA dehydrogenase / enoyl-CoA hydratase / 3-hydroxybutyryl-CoA epimerase / enoyl-CoA isomerase: fadB.
12. 3-Oxododecanoyl-CoA <=> Decanoyl-CoA + Acetyl-CoA. Decanoyl-CoA + Acetyl-CoA <=> CoA + 3-Oxododecanoyl-CoA (R04742, EC 2.3.1.16). Catalysed by acetyl-CoA acyltransferase: fadI, fadA.
13. Decanoyl-CoA => trans-Dec-2-enoyl-CoA. Decanoyl-CoA + FAD <=> trans-Dec-2-enoyl-CoA + FADH2 (R04754, EC 1.3.99.-). Catalysed by acyl-CoA dehydrogenase: fadE.
14. trans-Dec-2-enoyl-CoA <=> (S)-Hydroxydecanoyl-CoA. (S)-Hydroxydecanoyl-CoA <=> trans-Dec-2-enoyl-CoA + H2O (R04744, EC 4.2.1.17). Catalysed by enoyl-CoA hydratase: D364_07220; 3-hydroxyacyl-CoA dehydrogenase / enoyl-CoA hydratase / 3-hydroxybutyryl-CoA epimerase: fadJ; 3-hydroxyacyl-CoA dehydrogenase / enoyl-CoA hydratase / 3-hydroxybutyryl-CoA epimerase / enoyl-CoA isomerase: fadB.
15. (S)-Hydroxydecanoyl-CoA <=> 3-Oxodecanoyl-CoA. Reaction R04743. No gene is listed for this step.
16. 3-Oxodecanoyl-CoA <=> Octanoyl-CoA + Acetyl-CoA. Octanoyl-CoA + Acetyl-CoA <=> CoA + 3-Oxodecanoyl-CoA (R03778, EC 2.3.1.16). Catalysed by acetyl-CoA acyltransferase: fadI, fadA.
17. Octanoyl-CoA => trans-Oct-2-enoyl-CoA. Octanoyl-CoA + FAD <=> trans-Oct-2-enoyl-CoA + FADH2 (R03777, EC 1.3.99.-). Catalysed by acyl-CoA dehydrogenase: fadE.
18. trans-Oct-2-enoyl-CoA <=> (S)-3-Hydroxyoctanoyl-CoA. (S)-3-Hydroxyoctanoyl-CoA <=> trans-Oct-2-enoyl-CoA + H2O (R04746, EC 4.2.1.17). Catalysed by enoyl-CoA hydratase: D364_07220; 3-hydroxyacyl-CoA dehydrogenase / enoyl-CoA hydratase / 3-hydroxybutyryl-CoA epimerase: fadJ; 3-hydroxyacyl-CoA dehydrogenase / enoyl-CoA hydratase / 3-hydroxybutyryl-CoA epimerase / enoyl-CoA isomerase: fadB.
19. (S)-3-Hydroxyoctanoyl-CoA <=> 3-Oxooctanoyl-CoA. (S)-3-Hydroxyoctanoyl-CoA + NAD+ <=> 3-Oxooctanoyl-CoA + NADH + H+ (R04745, EC 1.1.1.35). Catalysed by 3-hydroxyacyl-CoA dehydrogenase / enoyl-CoA hydratase / 3-hydroxybutyryl-CoA epimerase: fadJ; 3-hydroxyacyl-CoA dehydrogenase / enoyl-CoA hydratase / 3-hydroxybutyryl-CoA epimerase / enoyl-CoA isomerase: fadB.
20. 3-Oxooctanoyl-CoA <=> Hexanoyl-CoA + Acetyl-CoA. Hexanoyl-CoA + Acetyl-CoA <=> CoA + 3-Oxooctanoyl-CoA (R04747, EC 2.3.1.16). Catalysed by acetyl-CoA acyltransferase: fadI, fadA.
21. Hexanoyl-CoA => trans-Hex-2-enoyl-CoA. Hexanoyl-CoA + FAD <=> trans-Hex-2-enoyl-CoA + FADH2 (R04751, EC 1.3.99.-). Catalysed by acyl-CoA dehydrogenase: fadE.
22. trans-Hex-2-enoyl-CoA <=> (S)-Hydroxyhexanoyl-CoA. (S)-Hydroxyhexanoyl-CoA <=> trans-Hex-2-enoyl-CoA + H2O (R04749, EC 4.2.1.17). Catalysed by enoyl-CoA hydratase: D364_07220; 3-hydroxyacyl-CoA dehydrogenase / enoyl-CoA hydratase / 3-hydroxybutyryl-CoA epimerase: fadJ; 3-hydroxyacyl-CoA dehydrogenase / enoyl-CoA hydratase / 3-hydroxybutyryl-CoA epimerase / enoyl-CoA isomerase: fadB.
23. (S)-Hydroxyhexanoyl-CoA <=> 3-Oxohexanoyl-CoA. (S)-Hydroxyhexanoyl-CoA + NAD+ <=> 3-Oxohexanoyl-CoA + NADH + H+ (R04748, EC 1.1.1.35). Catalysed by 3-hydroxyacyl-CoA dehydrogenase / enoyl-CoA hydratase / 3-hydroxybutyryl-CoA epimerase: fadJ; 3-hydroxyacyl-CoA dehydrogenase / enoyl-CoA hydratase / 3-hydroxybutyryl-CoA epimerase / enoyl-CoA isomerase: fadB.
24. 3-Oxohexanoyl-CoA <=> Butanoyl-CoA + Acetyl-CoA. Acetyl-CoA + Butanoyl-CoA <=> CoA + 3-Oxohexanoyl-CoA (R01177, EC 2.3.1.16, 2.3.1.9). Catalysed by acetyl-CoA C-acetyltransferase: D364_08675, D364_10550, D364_16595; acetyl-CoA acyltransferase: fadI, fadA.
25. Butanoyl-CoA <=> Crotonoyl-CoA. Butanoyl-CoA + FAD <=> FADH2 + Crotonoyl-CoA (R01175, EC 1.3.99.-). Catalysed by acyl-CoA dehydrogenase: fadE.
26. Crotonoyl-CoA <=> (S)-3-Hydroxybutanoyl-CoA. (S)-3-Hydroxybutanoyl-CoA <=> Crotonoyl-CoA + H2O (R03026, EC 4.2.1.17). Catalysed by enoyl-CoA hydratase: D364_07220; 3-hydroxyacyl-CoA dehydrogenase / enoyl-CoA hydratase / 3-hydroxybutyryl-CoA epimerase: fadJ; 3-hydroxyacyl-CoA dehydrogenase / enoyl-CoA hydratase / 3-hydroxybutyryl-CoA epimerase / enoyl-CoA isomerase: fadB.
27. (S)-3-Hydroxybutanoyl-CoA <=> Acetoacetyl-CoA. (S)-3-Hydroxybutanoyl-CoA + NAD+ <=> Acetoacetyl-CoA + NADH + H+ (R01975, EC 1.1.1.35). Catalysed by 3-hydroxyacyl-CoA dehydrogenase / enoyl-CoA hydratase / 3-hydroxybutyryl-CoA epimerase: fadJ; 3-hydroxyacyl-CoA dehydrogenase / enoyl-CoA hydratase / 3-hydroxybutyryl-CoA epimerase / enoyl-CoA isomerase: fadB.
28. Acetoacetyl-CoA <=> Acetyl-CoA. 2 Acetyl-CoA <=> CoA + Acetoacetyl-CoA (R00238, EC 2.3.1.16, 2.3.1.9). Catalysed by acetyl-CoA C-acetyltransferase: D364_08675, D364_10550, D364_16595; acetyl-CoA acyltransferase: fadI, fadA.

[Reaction sequence 3 (genes listed for only part of it)]
1. Acetyl-CoA => Malonyl-CoA. ATP + Acetyl-CoA + HCO3- <=> ADP + Orthophosphate + Malonyl-CoA (R00742, EC 6.4.1.2). Catalysed by acetyl-CoA carboxylase, biotin carboxylase subunit: D364_18760; acetyl-CoA carboxylase carboxyl transferase subunit alpha: D364_00955; acetyl-CoA carboxylase carboxyl transferase subunit beta: D364_13785; acetyl-CoA carboxylase biotin carboxyl carrier protein: D364_18755.
2. Malonyl-CoA => Malonyl-[acyl-carrier protein]. Malonyl-CoA + Acyl-carrier protein <=> CoA + Malonyl-[acyl-carrier protein] (R01626, EC 2.3.1.39). Catalysed by [acyl-carrier-protein] S-malonyltransferase: D364_05660.
3. From the substrate of step 1: Acetyl-CoA => Acetyl-[acyl-carrier protein]. Reaction R01624. No gene is listed for this step.
4. Acetyl-[acyl-carrier protein] + Malonyl-[acyl-carrier protein] => Acetoacetyl-[acp]. Reaction R04355 (D364_13820, D364_05675, D364_09105), as in step 1 of reaction sequence 1.
- Alternative to steps 3-4: Acetyl-CoA + Malonyl-[acyl-carrier protein] => Acetoacetyl-[acp]. Acetyl-CoA + Malonyl-[acyl-carrier protein] <=> Acetoacetyl-[acp] + CoA + CO2 (R10707, EC 2.3.1.180). Catalysed by 3-oxoacyl-[acyl-carrier-protein] synthase III: D364_05655.

[Further reactions]
- Hexadecanoic acid => Palmitoyl-CoA. ATP + Hexadecanoic acid + CoA <=> AMP + Palmitoyl-CoA + Diphosphate (R01280, EC 6.2.1.3). Catalysed by long-chain-fatty-acid---CoA ligase: D364_11800.
- Hexadecanoyl-[acp] => 3-Oxostearoyl-[acp]. Hexadecanoyl-[acp] + Malonyl-[acyl-carrier protein] <=> 3-Oxostearoyl-[acp] + Acyl-carrier protein + CO2 (R07762, EC 2.3.1.179, 2.3.1.41). Catalysed by 3-oxoacyl-[acyl-carrier-protein] synthase I: D364_13820; 3-oxoacyl-[acyl-carrier-protein] synthase II: D364_05675, D364_09105.
- 3-Oxostearoyl-[acp] => (3R)-3-Hydroxyoctadecanoyl-[acyl-carrier protein]. 3-Oxostearoyl-[acp] + NADPH + H+ <=> (3R)-3-Hydroxyoctadecanoyl-[acyl-carrier protein] + NADP+ (R07763, EC 1.1.1.100). Catalysed by 3-oxoacyl-[acyl-carrier protein] reductase: D364_01290, D364_03250, fabG.
- (3R)-3-Hydroxyoctadecanoyl-[acyl-carrier protein] => (2E)-Octadecenoyl-[acp]. (3R)-3-Hydroxyoctadecanoyl-[acyl-carrier protein] <=> (2E)-Octadecenoyl-[acp] + H2O (R07764, EC 2.3.1.-, 4.2.1.-). Catalysed by 3-hydroxyacyl-[acyl-carrier-protein] dehydratase: D364_00930.
- (2E)-Octadecenoyl-[acp] => Octadecanoyl-[acyl-carrier protein]. (2E)-Octadecenoyl-[acp] + NADH + H+ <=> Octadecanoyl-[acyl-carrier protein] + NAD+ (R07765, EC 1.3.1.9). Catalysed by enoyl-[acyl-carrier protein] reductase I: D364_06675.

Name of this pathway: Fatty acid metabolism - Klebsiella pneumoniae CG43
KEGG pathway kpi01212
Class: Pathway map

[Modules complete in this genome]
- beta-Oxidation, acyl-CoA synthesis (M00086)
- Fatty acid biosynthesis, initiation (M00082)
- Fatty acid biosynthesis, elongation (M00083)
- beta-Oxidation (M00087)
